One subsystem of 571.376 (emmamglass/ProbioticsAndWomensHealth), a genome-scale metabolic model of Klebsiella oxytoca: 27 reactions and 83 genes.
The model file names no subsystems; reactions are grouped by the subsystem or pathway that their identifiers have in BiGG, VMH, KEGG or MetaCyc, so a group may be only a fragment of its pathway.
Gene identifiers with a prefix, such as psx:DR96_28, appear to be sequence matches in KEGG and can belong to other species.

1. Ribokinase, EC 2.7.1.15
   ATP + D-Ribose <=> ADP + ribose-5-phosphate + H+  (cytosol)
   Genes: psx:DR96_28 or svi:Svir_18020 or ect:ECIAI39_4374 or pvl:AOB99_08105 or dmu:Desmu_0357 or koe:A225_5835 or aft:BBF96_10365 or sod:Sant_2358 or sera:Ser39006_000710 or cfq:C2U38_13425 or vga:BSQ33_03655 or pvg:CRN77_12695 or rah:Rahaq_3574 or mbj:KQ51_01759 or pcib:F9282_09580 or sera:Ser39006_001455 or klw:DA718_23965 or mpd:MCP_1262 or koc:AB185_11915

2. 5-phosphoribose isomerase, EC 5.3.1.6
   ribose-5-phosphate <=> D-Ribulose5-phosphate  (cytosol)
   Genes: kll:BJF97_11755 or seh:SeHA_C3259 or sde:Sde_0612 or kox:KOX_02530 or pcay:FRD00_24375 or koc:AB185_34305

3. Erythrose-4-Phosphate Epimerase, EC 5.1.3.1
   D-Ribulose5-phosphate <=> D-Xylulose5-phosphate  (cytosol)
   Genes: kox:KOX_04590 or seh:SeHA_C3254

4. Transketolase, EC 2.2.1.1
   D-Xylulose5-phosphate + alpha-D-Ribose 5-phosphate <=> Glyceraldehyde3-phosphate + Sedoheptulose7-phosphate  (cytosol)
   Genes: kom:HR38_00990 or apv:Apar_0129 or kox:KOX_27035 or koy:J415_07495 or kox:KOX_15060 or klw:DA718_18625 or kll:BJF97_20625 or koe:A225_1841 or koc:AB185_26515 or koc:AB185_28290 or kom:HR38_16010 or kom:HR38_24575 or klw:DA718_20525

5. 2-Dehydro-3-Deoxy-D-Gluconate-6-Phosphate D-Glyceraldehyde-3-Phosphate-Lyase, EC 4.1.2.-, 4.1.2.14
   2-Keto-3-deoxy-6-phosphogluconate <=> Pyruvate + Glyceraldehyde3-phosphate  (cytosol)
   Genes: kox:KOX_23850 or str:Sterm_3865 or hsl:OE_1665R or kox:KOX_02445

6. 2-dehydro-3-deoxy-D-gluconate D-glyceraldehyde-lyase (pyruvate-forming), EC 4.1.2.-, 4.1.2.51
   2-keto-3-deoxygluconate <=> Pyruvate + D-Glyceraldehyde  (cytosol)
   Genes: hsl:OE_1665R

7. Transaldolase, EC 2.2.1.2
   Glyceraldehyde3-phosphate + Sedoheptulose7-phosphate <=> D-fructose-6-phosphate + D-Erythrose4-phosphate  (cytosol)
   Genes: kox:KOX_17470 or koy:J415_07465 or cthm:CFE_0318 or kox:KOX_10435

8. D-Fructose 6-phosphate:D-glyceraldehyde-3-phosphate glycolaldehyde transferase, EC 2.2.1.1
   D-Xylulose5-phosphate + D-Erythrose4-phosphate <=> Glyceraldehyde3-phosphate + 6-O-phosphonato-beta-D-fructofuranose  (cytosol)
   Genes: kom:HR38_00990 or apv:Apar_0129 or kox:KOX_27035 or koy:J415_07495 or kox:KOX_15060 or klw:DA718_18625 or kll:BJF97_20625 or koe:A225_1841 or koc:AB185_26515 or koc:AB185_28290 or kom:HR38_16010 or kom:HR38_24575 or klw:DA718_20525

9. 2-Deoxy-D-Ribose-5-Phosphate Acetaldehyde-Lyase (D-Glyceraldehyde-3-Phosphate-Forming), EC 4.1.2.4
   deoxyribose-5-phosphate <=> Acetaldehyde + Glyceraldehyde3-phosphate  (cytosol)
   Genes: koe:A225_0766 or kox:KOX_01970 or tid:Thein_0176

10. D-Arabino-Hex-3-Ulose-6-Phosphate Isomerase, EC 5.3.1.27
   D-arabino-6-Phospho-hex-3-ulose <=> 6-O-phosphonato-beta-D-fructofuranose  (cytosol)
   Genes: eec:EcWSU1_A067 or iag:Igag_1421 or seh:SeHA_C3252

11. Phosphogluconate Dehydrogenase (Decarboxylating), EC 1.1.1.351, 1.1.1.44
   NADP + 6-Phospho-D-gluconate <=> NADPH + CO2 + D-Ribulose5-phosphate  (cytosol)
   Genes: koe:A225_3882 or mkr:MKOR_00050 or snu:SPNA45_01674

12. 5-phosphoribose pyrophosphorylase, EC 2.7.6.1
   ATP + ribose-5-phosphate <=> AMP + H+ + PRPP  (cytosol)
   Genes: kox:KOX_23205

13. ATP:ribose-1,5-bisphosphate phosphotransferase, EC 2.7.4.23
   Ribose 1,5-bisphosphate + ATP + H+ <=> ADP + PRPP  (cytosol)
   Genes: koe:A225_0372

14. Phosphoglucomutase, EC 5.4.2.2, 5.4.2.7
   Ribose 1-phosphate <=> alpha-D-Ribose 5-phosphate  (cytosol)
   Genes: kox:KOX_14430 or koe:A225_0768 or salx:SALLE_v1c03860

15. 6-phosphoglucose dehydrogenase, EC 1.1.1.49
   NADP + beta-D-Glucose 6-phosphate <=> NADPH + H+ + 6-phospho-D-glucono-1-5-lactone  (cytosol)
   Genes: kox:KOX_23860

16. 6-Phosphogluconolactonase, EC 3.1.1.31
   6-phospho-D-glucono-1-5-lactone + H2O <=> 6-Phospho-D-gluconate + H+  (cytosol)
   Genes: scc:Spico_0154 or koc:AB185_33360 or kox:KOX_14825

17. Gluconokinase, EC 2.7.1.12
   ATP + GLCN <=> ADP + H+ + 6-Phospho-D-gluconate  (cytosol)
   Genes: kox:KOX_04750

18. 6-Phospho-D-gluconate hydro-lyase(2-dehydro-3-deoxy-6-phospho-D-gluconate-forming), EC 4.2.1.12
   6-Phospho-D-gluconate => H2O + 2-Dehydro-3-deoxy-D-galactonate 6-phosphate  (cytosol)
   Genes: kox:KOX_23855

19. ATP:2-dehydro-3-deoxy-D-gluconate 6-phosphotransferase, EC 2.7.1.45
   ATP + 2-keto-3-deoxygluconate <=> ADP + H+ + 2-Dehydro-3-deoxy-D-galactonate 6-phosphate  (cytosol)
   Genes: kom:HR38_03840 or koe:A225_5580 or pse:NH8B_4087 or llp:GH975_03455

20. ATP:(R)-glycerate 2-phosphotransferase, EC 2.7.1.-, 2.7.1.165, 2.7.1.31
   ATP + Glycerate <=> ADP + H+ + 2-Phospho-D-glycerate  (cytosol)
   Genes: kox:KOX_02045 or koc:AB185_29065 or kox:KOX_01170 or koc:AB185_10340

21. D-glucose:ubiquinone oxidoreductase, EC 1.1.5.2
   Q + ALPHA-D-GLUCOSE <=> Gluconolactone + QH2  (cytosol)
   Genes: hma:pNG7073 or kox:KOX_11135

22. D-Glucono-1,5-lactone lactonohydrolase, EC 3.1.1.17
   H2O + Gluconolactone <=> GLCN + H+  (cytosol)
   Genes: gim:F1728_26430 or klw:DA718_00745 or psl:Psta_4204

23. D-Gluconate:Nadp+ 2-Oxidoreductase, EC 1.1.1.215
   GLCN + NADP <=> 2-Dehydro-D-gluconate + NADPH + H+  (cytosol)
   Genes: kom:HR38_04040

24. beta-D-Glucose:NADP+ 1-oxoreductase, EC 1.1.1.119, 1.1.1.47
   NADP + beta-D-Glucose <=> NADPH + H+ + Gluconolactone  (cytosol)
   Genes: bam:Bamb_6448

25. beta-D-Glucose:NAD+ 1-oxoreductase, EC 1.1.1.118, 1.1.1.47
   NAD + beta-D-Glucose <=> NADH + H+ + Gluconolactone  (cytosol)
   Genes: bam:Bamb_6448

26. 2-Deoxy-D-ribose 1-phosphate 1,5-phosphomutase, EC 5.4.2.7
   deoxyribose-1-phosphate <=> deoxyribose-5-phosphate  (cytosol)
   Genes: koe:A225_0768

27. Deoxyribokinase, EC 2.7.1.15
   deoxyribose-5-phosphate + ADP + H+ <=> Thyminose + ATP  (cytosol)
   Genes: psx:DR96_28 or svi:Svir_18020 or ect:ECIAI39_4374 or pvl:AOB99_08105 or dmu:Desmu_0357 or koe:A225_5835 or aft:BBF96_10365 or sod:Sant_2358 or sera:Ser39006_000710 or cfq:C2U38_13425 or vga:BSQ33_03655 or pvg:CRN77_12695 or rah:Rahaq_3574 or mbj:KQ51_01759 or pcib:F9282_09580 or sera:Ser39006_001455 or klw:DA718_23965 or mpd:MCP_1262 or koc:AB185_11915

Genes: psx:DR96_28, svi:Svir_18020, ect:ECIAI39_4374, pvl:AOB99_08105, dmu:Desmu_0357, koe:A225_5835, aft:BBF96_10365, sod:Sant_2358, sera:Ser39006_000710, cfq:C2U38_13425, vga:BSQ33_03655, pvg:CRN77_12695, rah:Rahaq_3574, mbj:KQ51_01759, pcib:F9282_09580, sera:Ser39006_001455, klw:DA718_23965, mpd:MCP_1262, koc:AB185_11915, kox:KOX_14430, koe:A225_0768, salx:SALLE_v1c03860, scc:Spico_0154, koc:AB185_33360, kox:KOX_14825, kox:KOX_23850, str:Sterm_3865, hsl:OE_1665R, kox:KOX_02445, kox:KOX_17470, koy:J415_07465, cthm:CFE_0318, kox:KOX_10435, eec:EcWSU1_A067, iag:Igag_1421, seh:SeHA_C3252, kox:KOX_23860, kox:KOX_04590, seh:SeHA_C3254, kox:KOX_02045, koc:AB185_29065, kox:KOX_01170, koc:AB185_10340, hma:pNG7073, kox:KOX_11135, kom:HR38_04040, kom:HR38_00990, apv:Apar_0129, kox:KOX_27035, koy:J415_07495, kox:KOX_15060, klw:DA718_18625, kll:BJF97_20625, koe:A225_1841, koc:AB185_26515, koc:AB185_28290, kom:HR38_16010, kom:HR38_24575, klw:DA718_20525, koe:A225_0372, kom:HR38_03840, koe:A225_5580, pse:NH8B_4087, llp:GH975_03455, koe:A225_0766, kox:KOX_01970, tid:Thein_0176, koe:A225_3882, mkr:MKOR_00050, snu:SPNA45_01674, kll:BJF97_11755, seh:SeHA_C3259, sde:Sde_0612, kox:KOX_02530, pcay:FRD00_24375, koc:AB185_34305, kox:KOX_23205, kox:KOX_04750, gim:F1728_26430, klw:DA718_00745, psl:Psta_4204, kox:KOX_23855, bam:Bamb_6448

Subsystem: Pentose phosphate pathway